G2M07 (sirno/niche_expansion_data): Glycolysis / Gluconeogenesis
Organism: an organism or community that the file does not name
19 reactions and 27 genes.
The model file names no subsystems; reactions are grouped by the subsystem or pathway that their identifiers have in BiGG, VMH, KEGG or MetaCyc, so a group may be only a fragment of its pathway.

reaction | equation | compartment | EC | gene rule | PMID
ENO: Enolase | D-Glycerate 2-phosphate <-> H2O + Phosphoenolpyruvate | cytosol | 4.2.1.11 | SEED_fig_6666666_304741_peg_3242 | -
PYK: Pyruvate kinase | ADP + H+ + Phosphoenolpyruvate -> ATP + Pyruvate | cytosol | 2.7.1.40 | SEED_fig_6666666_304741_peg_2333 or SEED_fig_6666666_304741_peg_640 or SEED_fig_6666666_304741_peg_643 | -
PDH: Pyruvate dehydrogenase | CoA + NAD+ + Pyruvate -> Acetyl-CoA + CO2 + NADH | cytosol | 2.3.1.12 | SEED_fig_6666666_304741_peg_641 or SEED_fig_6666666_304741_peg_642 or SEED_fig_6666666_304741_peg_799 or (SEED_fig_6666666_304741_peg_2230 and SEED_fig_6666666_304741_peg_642) | -
HEX1: Hexokinase (D-glucose:ATP) | ATP + D-Glucose -> ADP + D-Glucose 6-phosphate + H+ | cytosol | 2.7.1.2 | SEED_fig_6666666_304741_peg_646 | -
PGI: Glucose-6-phosphate isomerase | D-Glucose 6-phosphate <-> D-Fructose 6-phosphate | cytosol | 5.3.1.9 | SEED_fig_6666666_304741_peg_3099 | -
PFK: Phosphofructokinase | ATP + D-Fructose 6-phosphate -> ADP + D-Fructose 1,6-bisphosphate + H+ | cytosol | 2.7.1.11 | SEED_fig_6666666_304741_peg_2600 | -
FBA: Fructose-bisphosphate aldolase | D-Fructose 1,6-bisphosphate <-> Dihydroxyacetone phosphate + Glyceraldehyde 3-phosphate | cytosol | 4.1.2.13 | SEED_fig_6666666_304741_peg_173 | -
TPI: Triose-phosphate isomerase | Dihydroxyacetone phosphate <-> Glyceraldehyde 3-phosphate | cytosol | 5.3.1.1 | SEED_fig_6666666_304741_peg_2777 | -
GAPD: Glyceraldehyde-3-phosphate dehydrogenase | Glyceraldehyde 3-phosphate + NAD+ + Phosphate <-> 3-Phospho-D-glyceroyl phosphate + H+ + NADH | cytosol | 1.2.1.59 | SEED_fig_6666666_304741_peg_1569 or SEED_fig_6666666_304741_peg_1829 or SEED_fig_6666666_304741_peg_638 | -
GAPDi_nadp: Glyceraldehyde-3-phosphate dehydrogenase (NAD(P)+) (phosphorylating) | 3-Phospho-D-glyceroyl phosphate + H+ + NADPH -> Glyceraldehyde 3-phosphate + NADP+ + Phosphate | cytosol | 1.2.1.59 | SEED_fig_6666666_304741_peg_1569 | -
PGK: Phosphoglycerate kinase | 3-Phospho-D-glycerate + ATP <-> 3-Phospho-D-glyceroyl phosphate + ADP | cytosol | 2.7.2.3 | SEED_fig_6666666_304741_peg_172 | -
FBP: Fructose-bisphosphatase | D-Fructose 1,6-bisphosphate + H2O -> D-Fructose 6-phosphate + Phosphate | cytosol | 3.1.3.11 | SEED_fig_6666666_304741_peg_1121 or SEED_fig_6666666_304741_peg_3237 | -
PGM: Phosphoglycerate mutase | D-Glycerate 2-phosphate <-> 3-Phospho-D-glycerate | cytosol | 5.4.2.12 | SEED_fig_6666666_304741_peg_1811 or SEED_fig_6666666_304741_peg_2547 | -
GLBRAN2: 1,4-alpha-glucan branching enzyme (glycogen -> bglycogen) | Glycogen -> Branching glycogen | cytosol | 2.4.1.18 | SEED_fig_6666666_304741_peg_393 | -
GLCP2: Glycogen phosphorylase | Branching glycogen + Phosphate -> D-Glucose 1-phosphate | cytosol | 2.4.1.1 | SEED_fig_6666666_304741_peg_2511 | -
GLGC: Glucose-1-phosphate adenylyltransferase | ATP + D-Glucose 1-phosphate + H+ -> ADPglucose + Diphosphate | cytosol | 2.7.7.27 | SEED_fig_6666666_304741_peg_1120 | -
GLCS1: Glycogen synthase (ADPGlc) | ADPglucose -> ADP + Glycogen + H+ | cytosol | 2.4.1.21 | SEED_fig_6666666_304741_peg_2113 or SEED_fig_6666666_304741_peg_316 | -
GLCP: Glycogen phosphorylase | Glycogen + Phosphate -> D-Glucose 1-phosphate | cytosol | - | SEED_fig_6666666_304741_peg_2511 or SEED_fig_6666666_304741_peg_393 | -
GLDBRAN2: Glycogen debranching enzyme (bglycogen -> glycogen) | Branching glycogen -> Glycogen | cytosol | 2.4.1.18 | SEED_fig_6666666_304741_peg_392 | -

Genes: SEED_fig_6666666_304741_peg_3242, SEED_fig_6666666_304741_peg_173, SEED_fig_6666666_304741_peg_1121, SEED_fig_6666666_304741_peg_3237, SEED_fig_6666666_304741_peg_1569, SEED_fig_6666666_304741_peg_1829, SEED_fig_6666666_304741_peg_638, SEED_fig_6666666_304741_peg_393, SEED_fig_6666666_304741_peg_2511, SEED_fig_6666666_304741_peg_2113, SEED_fig_6666666_304741_peg_316, SEED_fig_6666666_304741_peg_392, SEED_fig_6666666_304741_peg_1120, SEED_fig_6666666_304741_peg_646, SEED_fig_6666666_304741_peg_641, SEED_fig_6666666_304741_peg_642, SEED_fig_6666666_304741_peg_799, SEED_fig_6666666_304741_peg_2230, SEED_fig_6666666_304741_peg_2600, SEED_fig_6666666_304741_peg_3099, SEED_fig_6666666_304741_peg_172, SEED_fig_6666666_304741_peg_1811, SEED_fig_6666666_304741_peg_2547, SEED_fig_6666666_304741_peg_2333, SEED_fig_6666666_304741_peg_640, SEED_fig_6666666_304741_peg_643, SEED_fig_6666666_304741_peg_2777